One subsystem of iIT341 (SBRG/bigg_models), a genome-scale metabolic model of Helicobacter pylori 26695: 6 reactions and 5 genes.

- L-Fuculose 1-phosphate ⇌ L-Lactaldehyde + Dihydroxyacetone phosphate in the cytosol. L-fuculose 1-phosphate aldolase (EC 4.1.2.17), encoded by HP0112.
- D-Mannose 1-phosphate ⇌ D-Mannose 6-phosphate in the cytosol. Phosphomannomutase (EC 5.4.2.8), encoded by HP1275.
- D-Mannose 6-phosphate ⇌ D-Fructose 6-phosphate in the cytosol. Mannose-6-phosphate isomerase (EC 5.3.1.8), encoded by HP0043.
- D-Mannose 1-phosphate + H+ + GDP ⇌ Phosphate + GDP-D-mannose in the cytosol. MAN1PT2r, encoded by HP0043.
- GDP-D-mannose → GDP-4-dehydro-6-deoxy-D-mannose + H2O in the cytosol. GDP-D-mannose dehydratase (EC 4.2.1.47), encoded by HP0044.
- NADPH + H+ + GDP-4-dehydro-6-deoxy-D-mannose → NADP+ + GDP-L-fucose in the cytosol. GDP-L-fucose synthase (EC 1.1.1.271), encoded by HP0045.

Genes: HP0112, HP0045, HP0044, HP1275, HP0043

Subsystem: Fucose Biosynthesis